AGORA2 Klebsiella pneumoniae 540 1460: Fluorobenzoate degradation
Organism: Klebsiella pneumoniae 540 1460
10 reactions and 4 genes.
Reactions are grouped by the subsystem they have in other AGORA2 strains.

- 2-Fluorobenzoate + H+ + NADH + O2 -> 2-Fluorocyclohexadiene-cis,cis-1,2-diol-1-carboxylate + NAD+ in the cytoplasm. 2-fluorobenzoate,NADH:oxygen oxidoreductase (1,2-hydroxylating), encoded by WP_004151769.1.
- 2-Fluorobenzoate + H+ + NADH + O2 -> 6-Fluorocyclohexadiene-cis,cis-1,2-diol-1-carboxylate + NAD+ in the cytoplasm. 2-fluorobenzoate,NADH:oxygen oxidoreductase (1,2-hydroxylating), encoded by WP_004151769.1.
- 3-Fluorobenzoate + H+ + NADH + O2 -> 3-Fluorocyclohexadiene-cis,cis-1,2-diol-1-carboxylate + NAD+ in the cytoplasm. 3-fluorobenzoate,NADH:oxygen oxidoreductase (1,2-hydroxylating), encoded by WP_004151769.1.
- 3-Fluorocyclohexadiene-cis,cis-1,2-diol-1-carboxylate + NAD+ -> 3-Fluorocatechol + CO2 + NADH in the cytoplasm. 3-fluorocyclohexadiene-cis,cis-1,2-diol-1-carboxylate:NAD+oxidoreductase (decarboxylating), encoded by WP_002893888.1.
- 3-Fluorocatechol + O2 <-> 2-Fluoro-cis,cis-muconate + 2 H+ in the cytoplasm. 3-fluorocatechol:oxygen 1,2-oxidoreductase, encoded by WP_002906469.1 or J053_RS23655.
- 3-Fluorobenzoate + H+ + NADH + O2 -> 5-Fluorocyclohexadiene-cis,cis-1,2-diol-1-carboxylate + NAD+ in the cytoplasm. 3-fluorobenzoate,NADH:oxygen oxidoreductase (1,2-hydroxylating), encoded by WP_004151769.1.
- 5-Fluorocyclohexadiene-cis,cis-1,2-diol-1-carboxylate + NAD+ <-> 4-Fluorocatechol + CO2 + NADH in the cytoplasm. 5-Fluorocyclohexadiene-cis,cis-1,2-diol-1-carboxylate:NAD+oxidoreductase (decarboxylating), encoded by WP_002893888.1.
- 4-Fluorocyclohexadiene-cis,cis-1,2-diol-1-carboxylate + NAD+ <-> 4-Fluorocatechol + CO2 + NADH in the cytoplasm. 4-fluorocyclohexadiene-cis,cis-1,2-diol-1-carboxylate:NAD+oxidoreductase (decarboxylating), encoded by WP_002893888.1.
- 4-Fluorocatechol + O2 <-> 3-Fluoro-cis,cis-muconate + 2 H+ in the cytoplasm. 4-fluorocatechol:oxygen 1,2-oxidoreductase, encoded by J053_RS23655 or WP_002906469.1.
- 4-Fluorobenzoate + H+ + NADH + O2 -> 4-Fluorocyclohexadiene-cis,cis-1,2-diol-1-carboxylate + NAD+ in the cytoplasm. 4-fluorobenzoate,NADH:oxygen oxidoreductase (1,2-hydroxylating), encoded by WP_004151769.1.